One subsystem of 1262845.0 (lanl/friendlyNets), a genome-scale metabolic model of Clostridium sp. CAG:91: 3 reactions and 3 genes.
The model file names no subsystems; reactions are grouped by the subsystem or pathway that their identifiers have in BiGG, VMH, KEGG or MetaCyc, so a group may be only a fragment of its pathway.

1. oxaloacetate carboxy-lyase (pyruvate-forming), EC 1.1.1.38, 1.1.1.40, 4.1.1.112
   Oxaloacetate + H+ → CO2 + Pyruvate  (cytosol)
   Genes: CDD02842.1

2. (R)-Lactate:NAD+ oxidoreductase, EC 1.1.1.28
   D-Lactate + NAD ⇌ NADH + Pyruvate + H+  (cytosol)
   Genes: CDD02311.1

3. (S)-Malate:NADP+ oxidoreductase(oxaloacetate-decarboxylating), EC 1.1.1.40
   NADP + L-Malate → NADPH + CO2 + Pyruvate  (cytosol)
   Genes: CDC99784.1

Subsystem: Pyruvate metabolism